One subsystem of AGORA2 Enterococcus faecium E3083, a genome-scale metabolic model of Enterococcus faecium E3083, version 2.01: 4 reactions and 5 genes.

reaction | equation | compartment | EC | gene rule | PMID
Erythrose 4-phosphate dehydrogenase | D-Erythrose 4-phosphate + Water + Nicotinamide adenine dinucleotide <-> 4-Phospho-D-erythronate + 2 proton + Nicotinamide adenine dinucleotide - reduced | cytosol | 1.2.1.72 | 1138924.3.297.peg or 1138924.3.991.peg | -
Erythronate 4-phosphate (4per) dehydrogenase | 4-Phospho-D-erythronate + Nicotinamide adenine dinucleotide <-> proton + Nicotinamide adenine dinucleotide - reduced + 2-Oxo-3-hydroxy-4-phosphobutanoate | cytosol | 1.1.1.290 | 1138924.3.1951_4.peg or 1138924.3.2272_4.peg | -
Pyridoxine biosynthesis glutamine amidotransferase | Glyceraldehyde 3-phosphate + L-glutamine + D-ribulose 5-phosphate(2-) -> L-glutamate + 3 Water + proton + hydrogenphosphate + Pyridoxal 5-phosphate | cytosol | 2.4.2.- | - | -
Pyridoxal Kinase | ATP + Pyridoxal -> ADP + proton + Pyridoxal 5-phosphate | cytosol | 2.7.1.35 | 1138924.3.410_12.peg | -

Genes: 1138924.3.297.peg, 1138924.3.991.peg, 1138924.3.1951_4.peg, 1138924.3.2272_4.peg, 1138924.3.410_12.peg

Subsystem: Vitamin B6 metabolism